Synthesis and degradation of ketone bodies in Sulfolobus islandicus (strain L.D.8.5 / Lassen #2)
Subsystem of Path2Models BMID000000140850, a genome-scale metabolic model of Sulfolobus islandicus (strain L.D.8.5 / Lassen #2). It holds 2 reactions and 8 genes.
The model assigns no subsystems; reactions are grouped by the KEGG pathway of their KEGG reaction, so a group may be only a fragment of its pathway. Arrows are two-way because the pipeline did not curate directions.

1. acetyl-CoA:acetoacetyl-CoA C-acetyltransferase (thioester-hydrolysing, carboxymethyl-forming) (MNXR2982_i), EC 2.3.3.10, 4.1.3.5
   H(+) + CoA + (3S)-3-hydroxy-3-methylglutaryl-CoA(5-) <=> acetoacetyl-CoA(4-) + H2O + acetyl-CoA(4-)  (intracellular)
   Genes: LD85_1795

2. Acetyl-CoA:acetyl-CoA C-acetyltransferase (MNXR341_i), EC 2.3.1.16, 2.3.1.9
   CoA + acetoacetyl-CoA(4-) <=> 2 acetyl-CoA(4-)  (intracellular)
   Genes: LD85_0177 or LD85_0293 or LD85_0731 or LD85_0732 or LD85_1029 or LD85_2749 or LD85_3005

Genes: LD85_0177, LD85_0293, LD85_0731, LD85_0732, LD85_1029, LD85_2749, LD85_3005, LD85_1795